Path2Models BMID000000142022: Ethylbenzene degradation
Organism: Methylacidiphilum infernorum (isolate V4)
1 reaction and 1 gene.
The model assigns no subsystems; reactions are grouped by the KEGG pathway of their KEGG reaction, so a group may be only a fragment of its pathway. Arrows are two-way because the pipeline did not curate directions.

1. R05440 (MNXR16109_i), EC 1.14.12.-
   H(+) + NADH(2-) + ethylbenzene + dioxygen ⇌ cis-1,2-dihydro-3-ethylcatechol + NAD(+)  (intracellular)
   Genes: Minf_2462